AGORA2 Yersinia enterocolitica subsp palearctica 556 8265: genome-scale metabolic model of Yersinia enterocolitica subsp palearctica 556 8265 (version 2.01)
AGORA2 reconstructs the metabolism of human-associated microbes: drafts from KBase/ModelSEED refined with the DEMETER pipeline (Heinken et al. 2023, PMID 36658342).

The model has 2148 reactions, 1995 metabolites and 1365 genes. Metabolites by compartment: cytosol 1671, extracellular space 162, periplasm 162.

Subsystems (reactions, genes):
- Transport, periplasmatic: 339, 0
- Glycerophospholipid metabolism: 207, 72
- Exchange/demand reaction: 179, 111
- Fatty acid synthesis: 136, 18
- Nucleotide interconversion: 86, 70
- Arginine and proline metabolism: 46, 77
- Xenobiotics metabolism: 46, 36
- Cell wall biosynthesis: 39, 40
- Valine, leucine, and isoleucine metabolism: 36, 40
- Methionine and cysteine metabolism: 36, 43
- Glycolysis/gluconeogenesis: 35, 55
- Reactions with no subsystem: 32, 17
- Vitamin B12 metabolism: 31, 39
- Folate metabolism: 30, 35
- Lipopolysaccharide biosynthesis: 30, 26
- Pyruvate metabolism: 29, 50
- Pentose phosphate pathway: 28, 40
- Ubiquinone and other terpenoid-quinone biosynthesis: 24, 17
- Pentose and glucuronate interconversions: 23, 39
- Glycine, serine, alanine, and threonine metabolism: 23, 40
- Pyrimidine synthesis: 23, 19
- Citric acid cycle: 22, 43
- Starch and sucrose metabolism: 21, 22
- NAD metabolism: 21, 28
- Histidine metabolism: 21, 29
- Flavonoid, isoflavonoid, and polyphenol metabolism: 20, 19
- Biotin metabolism: 19, 12
- Miscellaneous: 19, 31
- Aminosugar metabolism: 19, 33
- Terpenoid backbone biosynthesis: 19, 17
- Pyrimidine catabolism: 18, 22
- Fatty acid oxidation: 18, 18
- Peptide metabolism: 18, 8
- Tryptophan metabolism: 17, 23
- Fructose and mannose metabolism: 17, 35
- Phenylalanine metabolism: 17, 37
- Inositol phosphate metabolism: 16, 19
- Lysine metabolism: 16, 22
- Vitamin B6 metabolism: 16, 22
- Purine catabolism: 15, 18
- Vitamin B2 metabolism: 14, 13
- Alanine and aspartate metabolism: 14, 26
- Thiamine metabolism: 14, 21
- CoA synthesis: 13, 12
- Purine synthesis: 13, 15
- Propanoate metabolism: 12, 31
- Glutathione metabolism: 12, 22
- Sulfur metabolism: 12, 19
- Tyrosine metabolism: 11, 27
- Glutamate metabolism: 11, 16
- Urea cycle: 10, 19
- Galactose metabolism: 10, 18
- Glyoxylate and dicarboxylate metabolism: 9, 18
- Sphingolipid metabolism: 9, 11
- Drug metabolism: 9, 1
- Heme synthesis: 9, 12
- Beta-alanine metabolism: 8, 14
- Butanoate metabolism: 7, 8
- N-glycan degradation: 7, 9
- Aminobenzoate degradation: 6, 11
- Nucleotide sugar metabolism: 6, 12
- Methane metabolism: 5, 4
- Cholesterol metabolism: 5, 8
- O-glycan degradation: 5, 5
- Unassigned: 5, 7
- Toluene degradation: 4, 4
- Nucleotide salvage pathway: 4, 6
- Phenylpropanoid biosynthesis: 4, 2
- Others: 4, 5
- Ascorbate and aldarate metabolism: 4, 5
- Geraniol degradation: 4, 9
- Vitamin A metabolism: 4, 5
- Selenoamino acid metabolism: 4, 8
- Benzoate degradation: 3, 3
- Zeatin biosynthesis: 3, 4
- Xylene degradation: 3, 2
- Plant polysaccharide degradation: 3, 3
- Squalene and cholesterol synthesis: 3, 6
- Primary amine metabolism: 3, 2
- Bile acid metabolism: 3, 2
- Nitrogen metabolism: 3, 3
- Fatty acid biosynthesis: 3, 2
- Taurine and hypotaurine metabolism: 3, 5
- ROS detoxification: 3, 7
- Chlorocyclohexane and chlorobenzene degradation: 2, 1
- Steroid metabolism: 2, 3
- Atrazine degradation: 2, 2
- Oxidative phosphorylation: 2, 4
- Nicotine degradation: 2, 2
- Diterpenoid biosynthesis: 2, 1
- tRNA Charging: 2, 3
- Histone phosphorylation: 2, 6
- Limonene and pinene degradation: 2, 3
- CoA catabolism: 2, 3
- Isoquinoline alkaloid biosynthesis: 2, 2
- Carbon fixation pathways in prokaryotes: 1, 5
- Glycine, serine and threonine metabolism: 1, 1
- Ether lipid metabolism: 1, 1
- Transport, extracellular: 1, 0
- C5-branched dibasic acid metabolism: 1, 2
- Diphthamide synthesis: 1, 1
- Tetrahydrobiopterin metabolism: 1, 1
- Glycosphingolipid metabolism: 1, 1
- Arachidonic acid metabolism: 1, 2
- Biosynthesis of siderophore group nonribosomal peptides: 1, 3
- Naphthalene degradation: 1, 1
- D-Arginine and D-ornithine metabolism: 1, 2
- Oxalate metabolism: 1, 2
- Cyanoamino acid metabolism: 1, 4
- Lipoate metabolism: 1, 1
- Phosphatidylinositol phosphate metabolism: 1, 1
- Carbon fixation in photosynthetic organisms: 1, 1
- Bile acid synthesis: 1, 2